Lysine biosynthesis in Candidatus Carsonella ruddii PC isolate NHV
Subsystem of Path2Models BMID000000142155, a genome-scale metabolic model of Candidatus Carsonella ruddii PC isolate NHV. It holds 11 reactions and 9 genes.
The model assigns no subsystems; reactions are grouped by the KEGG pathway of their KEGG reaction, so a group may be only a fragment of its pathway. Arrows are two-way because the pipeline did not curate directions.

1. ATP:L-aspartate 4-phosphotransferase, EC 2.7.2.4
   ATP + L-aspartate(1-) <-> 4-phosphonato-L-aspartic acid(2-) + ADP  (intracellular)
   Genes: A357_0133

2. L-Aspartate-4-semialdehyde:NADP+ oxidoreductase (phosphorylating), EC 1.2.1.11
   H(+) + 4-phosphonato-L-aspartic acid(2-) + NADPH <-> L-aspartate 4-semialdehyde + NADP(+) + phosphate  (intracellular)
   Genes: A357_0100

3. L-Homoserine:NAD+ oxidoreductase, EC 1.1.1.3
   H(+) + NADH(2-) + L-aspartate 4-semialdehyde <-> L-homoserine zwitterion + NAD(+)  (intracellular)
   Genes: A357_0148

4. L-homoserine:NADP+ oxidoreductase, EC 1.1.1.3
   H(+) + L-aspartate 4-semialdehyde + NADPH <-> L-homoserine zwitterion + NADP(+)  (intracellular)
   Genes: A357_0148

5. 2,3,4,5-Tetrahydrodipicolinate:NADP+ oxidoreductase, EC 1.3.1.26
   H(+) + NADPH + (S)-2,3-dihydrodipicolinate <-> (S)-2,3,4,5-tetrahydrodipicolinate(2-) + NADP(+)  (intracellular)
   Genes: A357_076

6. 2,3,4,5-Tetrahydrodipicolinate:NAD+ oxidoreductase, EC 1.3.1.26
   H(+) + NADH(2-) + (S)-2,3-dihydrodipicolinate <-> (S)-2,3,4,5-tetrahydrodipicolinate(2-) + NAD(+)  (intracellular)
   Genes: A357_076

7. Succinyl-CoA:2,3,4,5-tetrahydropyridine-2,6-dicarboxylate N-succinyltransferase, EC 2.3.1.117
   H2O + (S)-2,3,4,5-tetrahydrodipicolinate(2-) + succinyl-CoA(5-) <-> CoA + L-2-succinylamino-6-oxoheptanedioate(3-)  (intracellular)
   Genes: A357_019

8. L-aspartate-4-semialdehyde hydro-lyase [adding pyruvate and cyclizing; (2S,4S)-4-hydroxy-2,3,4,5-tetrahydrodipicolinate-forming], EC 4.3.3.-, 4.3.3.7
   pyruvate + L-aspartate 4-semialdehyde <-> H(+) + H2O + (4S)-4-hydroxy-2,3,4,5-tetrahydro-(2S)-dipicolinate  (intracellular)
   Genes: A357_0127

9. N-Succinyl-LL-2,6-diaminoheptanedioate amidohydrolase, EC 3.5.1.18
   succinate(2-) + (2S,6S)-2,6-diaminopimelic acid dizwitterion <-> N-(3-carboxylatopropionyl)-LL-2,6-diaminopimelate(2-) + H2O  (intracellular)
   Genes: A357_018

10. LL-2,6-Diaminoheptanedioate 2-epimerase, EC 5.1.1.7
   (2S,6S)-2,6-diaminopimelic acid dizwitterion <-> meso-2,6-diaminopimelic acid dizwitterion  (intracellular)
   Genes: A357_0209

11. meso-2,6-diaminoheptanedioate carboxy-lyase (L-lysine-forming), EC 4.1.1.20
   H(+) + meso-2,6-diaminopimelic acid dizwitterion <-> CO(2) + L-lysinium(1+)  (intracellular)
   Genes: A357_0208

Genes: A357_0133, A357_0100, A357_0148, A357_0127, A357_076, A357_019, A357_018, A357_0209, A357_0208